# Ribosome - Rhizobium sp. ACO-34A
KEGG pathway rhia03010
Organism: Rhizobium sp. ACO-34A (Prokaryotes > Bacteria > Alphaproteobacteria > Rhizobium)
Genes are placed on KEGG's reference pathway by orthology. The organism may not use every step.
Only part of this genome's gene assignments is listed here.
Class: Genetic Information Processing > Translation

## Genes
ACO34A_09605: 50S ribosomal protein L16 [K02878]
ACO34A_09650: 50S ribosomal protein L18 [K02881]
ACO34A_14740: 50S ribosomal protein L25/general stress protein Ctc [K02897]
ACO34A_09610: 50S ribosomal protein L29 [K02904]
ACO34A_16650: 50S ribosomal protein L36 [K02919]
ACO34A_00960: 30S ribosomal protein S1 [K02945]
ACO34A_09680: 30S ribosomal protein S13 [K02952]
ACO34A_06760: 30S ribosomal protein S21 [K02970]
ACO34A_09600: 30S ribosomal protein S3 [K02982]
